One subsystem of SyringaeB728a (uditakankananonononono/mega27-02-virtual-cell), a genome-scale metabolic model of an organism or community that the file does not name: 289 reactions and 269 genes (part 2 of 2).
The model file names no subsystems; reactions are grouped by the subsystem or pathway that their identifiers have in BiGG, VMH, KEGG or MetaCyc, so a group may be only a fragment of its pathway.

reaction | equation | compartment | EC | gene rule | PMID
Malate transport via proton symport (2 H) (periplasm) | 2 H+ [periplasm] + L-Malate [periplasm] => 2 H+ [cytosol] + L-Malate [cytosol] | several | - | Psyr_3707 | -
2-O-alpha-mannosyl-D-glycerate transport via PEP:Pyr PTS (periplasm) | 2(alpha-D-Mannosyl)-D-glycerate [periplasm] + Phosphoenolpyruvate [cytosol] => 2(alpha-D-Mannosyl-6-phosphate)-D-glycerate [cytosol] + Pyruvate [cytosol] | several | - | Psyr_4151 and Psyr_4842 | -
D-mannose transport via PEP:Pyr PTS (periplasm) | D-Mannose [periplasm] + Phosphoenolpyruvate [cytosol] => D-Mannose 6-phosphate [cytosol] + Pyruvate [cytosol] | several | - | Psyr_4151 and Psyr_4842 | -
Melibiose transport in via antiport (periplasm) | H+ [periplasm] + Melibiose [cytosol] => H+ [cytosol] + Melibiose [periplasm] | several | - | Psyr_0865 or Psyr_4052 | -
Methanol reversible transport via diffusion (periplasm) | Methanol [periplasm] <=> Methanol [cytosol] | several | - | none (spontaneous) | -
D-methionine transport via ABC system (periplasm) | ATP [cytosol] + H2O [cytosol] + D-Methionine [periplasm] => ADP [cytosol] + H+ [cytosol] + D-Methionine [cytosol] + Phosphate [cytosol] | several | - | Psyr_4750 or (Psyr_0281 and Psyr_0282 and Psyr_0283) or (Psyr_0349 and Psyr_0350 and Psyr_0351) | -
Magnesium transport in via proton symport (periplasm) | H+ [periplasm] + Magnesium [periplasm] => H+ [cytosol] + Magnesium [cytosol] | several | - | Psyr_2093 | -
Mannitol transport via PEP:Pyr PTS (periplasm) | D-Mannitol [periplasm] + Phosphoenolpyruvate [cytosol] => D-Mannitol 1-phosphate [cytosol] + Pyruvate [cytosol] | several | - | Psyr_4151 and Psyr_4842 | -
Methanesulfonate transport via ABC system (periplasm) | ATP [cytosol] + H2O [cytosol] + Methanesulfonate [periplasm] => ADP [cytosol] + H+ [cytosol] + Methanesulfonate [cytosol] + Phosphate [cytosol] | several | - | Psyr_4824 or (Psyr_0338 and Psyr_0339) or (Psyr_3598 and Psyr_4824) or (Psyr_3973 and Psyr_5090) or (Psyr_3597 and Psyr_3598 and Psyr_4824) or (Psyr_4874 and Psyr_4875 and Psyr_4876) | -
Passive diffusion | M-Xylene [periplasm] <=> M-Xylene [cytosol] | several | - | - | -
Nicotinic acid transport via proton symport  periplasm | H+ [periplasm] + Nicotinate [periplasm] => H+ [cytosol] + Nicotinate [cytosol] | several | - | Psyr_3501 | -
Ammonia transport out via proton antiport | H+ [periplasm] + Ammonium [cytosol] => H+ [cytosol] + Ammonium [periplasm] | several | - | Psyr_0502 | -
Nickel transport out via antiport (periplasm) | H+ [periplasm] + Potassium [periplasm] + Nickel [cytosol] => H+ [cytosol] + Potassium [cytosol] + Nickel [periplasm] | several | - | Psyr_1506 or Psyr_2621 or (Psyr_2622 and Psyr_3131) | -
NMN permease (periplasm) | NMN [periplasm] => NMN [cytosol] | several | - | Psyr_3009 | -
Nitrate transport via ABC system (periplasm) | ATP [cytosol] + H2O [cytosol] + Nitrate [periplasm] => ADP [cytosol] + H+ [cytosol] + Nitrate [cytosol] + Phosphate [cytosol] | several | 3.6.3.26 | Psyr_0338 or Psyr_2514 or (Psyr_2105 and Psyr_3974) or (Psyr_2105 and Psyr_5090) or (Psyr_2105 and Psyr_3972 and Psyr_3974) or (Psyr_2105 and Psyr_3972 and Psyr_5090) | -
Nitrate transport in via proton symport (periplasm) | H+ [periplasm] + Nitrate [periplasm] => H+ [cytosol] + Nitrate [cytosol] | several | - | Psyr_1681 or Psyr_2102 | -
Oxaloacetate transport via proton symport 2 H  periplasm | 2 H+ [periplasm] + Oxaloacetate [periplasm] => 2 H+ [cytosol] + Oxaloacetate [cytosol] | several | - | Psyr_3707 | -
Phosphatidate transport via ABC system (n-C12:0, periplasm) | ATP [cytosol] + H2O [cytosol] + 1,2-didodecanoyl-sn-glycerol 3-phosphate [cytosol] => ADP [cytosol] + H+ [cytosol] + 1,2-didodecanoyl-sn-glycerol 3-phosphate [periplasm] + Phosphate [cytosol] | several | - | Psyr_0536 or Psyr_1830 or Psyr_2928 or Psyr_3076 | -
Phosphatidate transport via ABC system (n-C14:0, periplasm) | ATP [cytosol] + H2O [cytosol] + 1,2-ditetradecanoyl-sn-glycerol 3-phosphate [cytosol] => ADP [cytosol] + H+ [cytosol] + 1,2-ditetradecanoyl-sn-glycerol 3-phosphate [periplasm] + Phosphate [cytosol] | several | - | Psyr_1830 or Psyr_2928 or Psyr_3076 | -
Phosphatidate transport via ABC system (n-C14:1, periplasm) | ATP [cytosol] + H2O [cytosol] + 1,2-ditetradec-7-enoyl-sn-glycerol 3-phosphate [cytosol] => ADP [cytosol] + H+ [cytosol] + 1,2-ditetradec-7-enoyl-sn-glycerol 3-phosphate [periplasm] + Phosphate [cytosol] | several | - | Psyr_1830 or Psyr_2928 or Psyr_3076 | -
Phosphatidate transport via ABC system (n-C16:0, periplasm) | ATP [cytosol] + H2O [cytosol] + 1,2-dihexadecanoyl-sn-glycerol 3-phosphate [cytosol] => ADP [cytosol] + H+ [cytosol] + 1,2-dihexadecanoyl-sn-glycerol 3-phosphate [periplasm] + Phosphate [cytosol] | several | - | Psyr_0536 or Psyr_1830 or Psyr_2928 or Psyr_3076 | -
Phosphatidate transport via ABC system (n-C16:1, periplasm) | ATP [cytosol] + H2O [cytosol] + 1,2-dihexadec-9-enoyl-sn-glycerol 3-phosphate [cytosol] => ADP [cytosol] + H+ [cytosol] + 1,2-dihexadec-9-enoyl-sn-glycerol 3-phosphate [periplasm] + Phosphate [cytosol] | several | - | Psyr_0536 or Psyr_1830 or Psyr_2928 or Psyr_3076 | -
Phosphatidate transport via ABC system (n-C18:0, periplasm) | ATP [cytosol] + H2O [cytosol] + 1,2-dioctadecanoyl-sn-glycerol 3-phosphate [cytosol] => ADP [cytosol] + H+ [cytosol] + 1,2-dioctadecanoyl-sn-glycerol 3-phosphate [periplasm] + Phosphate [cytosol] | several | - | Psyr_0536 or Psyr_1830 or Psyr_2928 or Psyr_3076 | -
Phosphatidate transport via ABC system (n-C18:1, periplasm) | ATP [cytosol] + H2O [cytosol] + 1,2-dioctadec-11-enoyl-sn-glycerol 3-phosphate [cytosol] => ADP [cytosol] + H+ [cytosol] + 1,2-dioctadec-11-enoyl-sn-glycerol 3-phosphate [periplasm] + Phosphate [cytosol] | several | - | Psyr_0536 or Psyr_1830 or Psyr_2928 or Psyr_3076 | -
Phosphatidylethanolamine transport via ABC system (n-C12:0, periplasm) | ATP [cytosol] + H2O [cytosol] + Phosphatidylethanolamine (didodecanoyl, n-C12:0) [cytosol] => ADP [cytosol] + H+ [cytosol] + Phosphatidylethanolamine (didodecanoyl, n-C12:0) [periplasm] + Phosphate [cytosol] | several | - | Psyr_0536 or Psyr_1830 or Psyr_2928 or Psyr_3076 | -
Phosphatidylethanolamine transport via ABC system (n-C14:1, periplasm) | ATP [cytosol] + H2O [cytosol] + Phosphatidylethanolamine (ditetradec-7-enoyl, n-C14:1) [cytosol] => ADP [cytosol] + H+ [cytosol] + Phosphatidylethanolamine (ditetradec-7-enoyl, n-C14:1) [periplasm] + Phosphate [cytosol] | several | - | Psyr_0536 or Psyr_1830 or Psyr_2928 or Psyr_3076 | -
Phosphatidylethanolamine transport via ABC system (n-C16:0, periplasm) | ATP [cytosol] + H2O [cytosol] + Phosphatidylethanolamine (dihexadecanoyl, n-C16:0) [cytosol] => ADP [cytosol] + H+ [cytosol] + Phosphatidylethanolamine (dihexadecanoyl, n-C16:0) [periplasm] + Phosphate [cytosol] | several | - | Psyr_0536 or Psyr_1830 or Psyr_2928 or Psyr_3076 | -
Phosphatidylethanolamine transport via ABC system (n-C16:1, periplasm) | ATP [cytosol] + H2O [cytosol] + Phosphatidylethanolamine (dihexadec-9enoyl, n-C16:1) [cytosol] => ADP [cytosol] + H+ [cytosol] + Phosphatidylethanolamine (dihexadec-9enoyl, n-C16:1) [periplasm] + Phosphate [cytosol] | several | - | Psyr_0536 or Psyr_1830 or Psyr_2928 or Psyr_3076 | -
Phosphatidylethanolamine transport via ABC system (n-C18:0, periplasm) | ATP [cytosol] + H2O [cytosol] + Phosphatidylethanolamine (dioctadecanoyl, n-C18:0) [cytosol] => ADP [cytosol] + H+ [cytosol] + Phosphatidylethanolamine (dioctadecanoyl, n-C18:0) [periplasm] + Phosphate [cytosol] | several | - | Psyr_0536 or Psyr_1830 or Psyr_2928 or Psyr_3076 | -
Phosphatidylethanolamine transport via ABC system (n-C18:1, periplasm) | ATP [cytosol] + H2O [cytosol] + Phosphatidylethanolamine (dioctadec-11-enoyl, n-C18:1) [cytosol] => ADP [cytosol] + H+ [cytosol] + Phosphatidylethanolamine (dioctadec-11-enoyl, n-C18:1) [periplasm] + Phosphate [cytosol] | several | - | Psyr_0536 or Psyr_1830 or Psyr_2928 or Psyr_3076 | -
Phosphatidylglycerol transport via ABC system (n-C12:0, periplasm) | ATP [cytosol] + H2O [cytosol] + Phosphatidylglycerol (didodecanoyl, n-C12:0) [cytosol] => ADP [cytosol] + H+ [cytosol] + Phosphatidylglycerol (didodecanoyl, n-C12:0) [periplasm] + Phosphate [cytosol] | several | - | Psyr_0536 or Psyr_1830 or Psyr_2928 or Psyr_3076 | -
Phosphatidylglycerol transport via ABC system (n-C14:0, periplasm) | ATP [cytosol] + H2O [cytosol] + Phosphatidylglycerol (ditetradecanoyl, n-C14:0) [cytosol] => ADP [cytosol] + H+ [cytosol] + Phosphatidylglycerol (ditetradecanoyl, n-C14:0) [periplasm] + Phosphate [cytosol] | several | - | Psyr_0536 or Psyr_1830 or Psyr_2928 or Psyr_3076 | -
Phosphatidylglycerol transport via ABC system (n-C14:1, periplasm) | ATP [cytosol] + H2O [cytosol] + Phosphatidylglycerol (ditetradec-7-enoyl, n-C14:1) [cytosol] => ADP [cytosol] + H+ [cytosol] + Phosphatidylglycerol (ditetradec-7-enoyl, n-C14:1) [periplasm] + Phosphate [cytosol] | several | - | Psyr_0536 or Psyr_1830 or Psyr_2928 or Psyr_3076 | -
Phosphatidylglycerol transport via ABC system (n-C16:0, periplasm) | ATP [cytosol] + H2O [cytosol] + Phosphatidylglycerol (dihexadecanoyl, n-C16:0) [cytosol] => ADP [cytosol] + H+ [cytosol] + Phosphatidylglycerol (dihexadecanoyl, n-C16:0) [periplasm] + Phosphate [cytosol] | several | - | Psyr_0536 or Psyr_1830 or Psyr_2928 or Psyr_3076 | -
Phosphatidylglycerol transport via ABC system (n-C16:1, periplasm) | ATP [cytosol] + H2O [cytosol] + Phosphatidylglycerol (dihexadec-9-enoyl, n-C16:1) [cytosol] => ADP [cytosol] + H+ [cytosol] + Phosphatidylglycerol (dihexadec-9-enoyl, n-C16:1) [periplasm] + Phosphate [cytosol] | several | - | Psyr_0536 or Psyr_1830 or Psyr_2928 or Psyr_3076 | -
Phosphatidylglycerol transport via ABC system (n-C18:0, periplasm) | ATP [cytosol] + H2O [cytosol] + Phosphatidylglycerol (dioctadecanoyl, n-C18:0) [cytosol] => ADP [cytosol] + H+ [cytosol] + Phosphatidylglycerol (dioctadecanoyl, n-C18:0) [periplasm] + Phosphate [cytosol] | several | - | Psyr_0536 or Psyr_1830 or Psyr_2928 or Psyr_3076 | -
Phosphatidylglycerol transport via ABC system (n-C18:1, periplasm) | ATP [cytosol] + H2O [cytosol] + Phosphatidylglycerol (dioctadec-11-enoyl, n-C18:1) [cytosol] => ADP [cytosol] + H+ [cytosol] + Phosphatidylglycerol (dioctadec-11-enoyl, n-C18:1) [periplasm] + Phosphate [cytosol] | several | - | Psyr_0536 or Psyr_1830 or Psyr_2928 or Psyr_3076 | -
Phosphatidylglycerophosphate transport via ABC system (n-C12:0, periplasm) | ATP [cytosol] + H2O [cytosol] + Phosphatidylglycerophosphate (didodecanoyl, n-C12:0) [cytosol] => ADP [cytosol] + H+ [cytosol] + Phosphatidylglycerophosphate (didodecanoyl, n-C12:0) [periplasm] + Phosphate [cytosol] | several | - | Psyr_0536 or Psyr_1830 or Psyr_2928 or Psyr_3076 | -
Phosphatidylglycerophosphate transport via ABC system (n-C14:0, periplasm) | ATP [cytosol] + H2O [cytosol] + Phosphatidylglycerophosphate (ditetradecanoyl, n-C14:0) [cytosol] => ADP [cytosol] + H+ [cytosol] + Phosphatidylglycerophosphate (ditetradecanoyl, n-C14:0) [periplasm] + Phosphate [cytosol] | several | - | Psyr_0536 or Psyr_1830 or Psyr_2928 or Psyr_3076 | -
Phosphatidylglycerophosphate transport via ABC system (n-C14:1, periplasm) | ATP [cytosol] + H2O [cytosol] + Phosphatidylglycerophosphate (ditetradec-7-enoyl, n-C14:1) [cytosol] => ADP [cytosol] + H+ [cytosol] + Phosphatidylglycerophosphate (ditetradec-7-enoyl, n-C14:1) [periplasm] + Phosphate [cytosol] | several | - | Psyr_0536 or Psyr_1830 or Psyr_2928 or Psyr_3076 | -
Phosphatidylglycerophosphate transport via ABC system (n-C16:0, periplasm) | ATP [cytosol] + H2O [cytosol] + Phosphatidylglycerophosphate (dihexadecanoyl, n-C16:0) [cytosol] => ADP [cytosol] + H+ [cytosol] + Phosphatidylglycerophosphate (dihexadecanoyl, n-C16:0) [periplasm] + Phosphate [cytosol] | several | - | Psyr_0536 or Psyr_1830 or Psyr_2928 or Psyr_3076 | -
Phosphatidylglycerophosphate transport via ABC system (n-C16:1, periplasm) | ATP [cytosol] + H2O [cytosol] + Phosphatidylglycerophosphate (dihexadec-9-enoyl, n-C16:1) [cytosol] => ADP [cytosol] + H+ [cytosol] + Phosphatidylglycerophosphate (dihexadec-9-enoyl, n-C16:1) [periplasm] + Phosphate [cytosol] | several | - | Psyr_0536 or Psyr_1830 or Psyr_2928 or Psyr_3076 | -
Phosphatidylglycerophosphate transport via ABC system (n-C18:0, periplasm) | ATP [cytosol] + H2O [cytosol] + Phosphatidylglycerophosphate (dioctadecanoyl, n-C18:0) [cytosol] => ADP [cytosol] + H+ [cytosol] + Phosphatidylglycerophosphate (dioctadecanoyl, n-C18:0) [periplasm] + Phosphate [cytosol] | several | - | Psyr_0536 or Psyr_1830 or Psyr_2928 or Psyr_3076 | -
Phosphatidylglycerophosphate transport via ABC system (n-C18:1, periplasm) | ATP [cytosol] + H2O [cytosol] + Phosphatidylglycerophosphate (dioctadec-11-enoyl, n-C18:1) [cytosol] => ADP [cytosol] + H+ [cytosol] + Phosphatidylglycerophosphate (dioctadec-11-enoyl, n-C18:1) [periplasm] + Phosphate [cytosol] | several | - | Psyr_0536 or Psyr_1830 or Psyr_2928 or Psyr_3076 | -
L-phenylalanine reversible transport via proton symport (periplasm) | H+ [periplasm] + L-Phenylalanine [periplasm] => H+ [cytosol] + L-Phenylalanine [cytosol] | several | - | Psyr_3578 or Psyr_3580 | -
Phosphate transport in via three Na+ symporter (periplasm) | 3 Sodium [periplasm] + Phosphate [periplasm] => 3 Sodium [cytosol] + Phosphate [cytosol] | several | - | Psyr_0069 | -
H+/Propionate symporter (periplasm) | H+ [periplasm] + Propionate (n-C3:0) [periplasm] => H+ [cytosol] + Propionate (n-C3:0) [cytosol] | several | - | - | -
Propanol transport in via proton symport (periplasm) | H+ [periplasm] + 1-Propanol [periplasm] => H+ [cytosol] + 1-Propanol [cytosol] | several | - | - | -
L-Prolinylglycine (Pro-Gly) transport via ABC system (periplasm) | ATP [cytosol] + H2O [cytosol] + L-Prolinylglycine [periplasm] => ADP [cytosol] + H+ [cytosol] + Phosphate [cytosol] + L-Prolinylglycine [cytosol] | several | - | (Psyr_2542 and Psyr_2676 and Psyr_2677) or (Psyr_2263 and Psyr_2542 and Psyr_2676 and Psyr_2679) or (Psyr_2263 and Psyr_2676 and Psyr_2678 and Psyr_2679) or (Psyr_2676 and Psyr_2677 and Psyr_2678 and Psyr_2679) or (Psyr_2263 and Psyr_2539 and Psyr_2676 and Psyr_2678 and Psyr_2679) or (Psyr_4235 and Psyr_4239 and Psyr_4240 and Psyr_4241 and Psyr_4242) or (Psyr_4236 and Psyr_4239 and Psyr_4240 and Psyr_4241 and Psyr_4242) or (Psyr_4238 and Psyr_4239 and Psyr_4240 and Psyr_4241 and Psyr_4242) | -
L-proline transport via ABC system (periplasm) | ATP [cytosol] + H2O [cytosol] + L-Proline [periplasm] => ADP [cytosol] + H+ [cytosol] + Phosphate [cytosol] + L-Proline [cytosol] | several | - | (Psyr_2628 and Psyr_3778) or (Psyr_4830 and Psyr_4831) or (Psyr_3778 and Psyr_4830 and Psyr_4831) or (Psyr_4249 and Psyr_4250 and Psyr_4251) or (Psyr_4249 and Psyr_4251 and Psyr_4252) or (Psyr_1072 and Psyr_1073 and Psyr_1074 and Psyr_1075) | -
L-proline reversible transport via proton symport (periplasm) | H+ [periplasm] + L-Proline [periplasm] => H+ [cytosol] + L-Proline [cytosol] | several | - | Psyr_4834 or Psyr_5042 | -
Na+/Proline-L symporter (periplasm) | Sodium [periplasm] + L-Proline [periplasm] => Sodium [cytosol] + L-Proline [cytosol] | several | - | Psyr_0507 | -
Putrescine transport via ABC system (periplasm) | ATP [cytosol] + H2O [cytosol] + Putrescine [periplasm] => ADP [cytosol] + H+ [cytosol] + Phosphate [cytosol] + Putrescine [cytosol] | several | 3.6.3.31 | Psyr_2335 or Psyr_3974 or (Psyr_2334 and Psyr_2335) or (Psyr_2334 and Psyr_2335 and Psyr_4693) or (Psyr_4861 and Psyr_4862 and Psyr_4863) or (Psyr_2513 and Psyr_4861 and Psyr_4862 and Psyr_4863) or (Psyr_4612 and Psyr_4613 and Psyr_4614 and Psyr_4615) or (Psyr_4861 and Psyr_4862 and Psyr_4863 and Psyr_4864) or (Psyr_4861 and Psyr_4862 and Psyr_4863 and Psyr_4865) | -
Putrescine/ornithine antiporter (periplasm) | Ornithine [cytosol] + Putrescine [periplasm] <=> Ornithine [periplasm] + Putrescine [cytosol] | several | - | - | -
Arginine/ornithine antiporter (periplasm) | L-Arginine [periplasm] + Ornithine [cytosol] <=> L-Arginine [cytosol] + Ornithine [periplasm] | several | - | Psyr_2683 | -
L-arginine transport out via proton antiport (cytoplasm to periplasm) | L-Arginine [cytosol] + H+ [periplasm] => L-Arginine [periplasm] + H+ [cytosol] | several | - | Psyr_4058 | -
L-arginine transport via ABC system (periplasm) | L-Arginine [periplasm] + ATP [cytosol] + H2O [cytosol] => ADP [cytosol] + L-Arginine [cytosol] + H+ [cytosol] + Phosphate [cytosol] | several | 3.6.3.21 | Psyr_3876 or (Psyr_0296 and Psyr_2506) or (Psyr_3876 and Psyr_3878) or (Psyr_3874 and Psyr_3876 and Psyr_3878) or (Psyr_1072 and Psyr_1073 and Psyr_1074 and Psyr_1075) or (Psyr_3567 and Psyr_3569 and Psyr_3570 and Psyr_3571) | -
Ornithine transport via ABC system (periplasm) | ATP [cytosol] + H2O [cytosol] + Ornithine [periplasm] => ADP [cytosol] + H+ [cytosol] + Ornithine [cytosol] + Phosphate [cytosol] | several | 3.6.3.21 | Psyr_3876 or (Psyr_3876 and Psyr_3878) or (Psyr_3874 and Psyr_3876 and Psyr_3878) or (Psyr_3567 and Psyr_3569 and Psyr_3570 and Psyr_3571) or (Psyr_4911 and Psyr_4912 and Psyr_4913 and Psyr_4914) | -
Putrescine transport in via proton symport | H+ [periplasm] + Putrescine [periplasm] => H+ [cytosol] + Putrescine [cytosol] | several | - | Psyr_2379 | -
Pyruvate reversible transport via proton symport (periplasm) | H+ [periplasm] + Pyruvate [periplasm] => H+ [cytosol] + Pyruvate [cytosol] | several | - | - | -
P methyltoluene passive diffusion | P-methyltoluene [periplasm] => P-methyltoluene [cytosol] | several | - | - | -
R 3 Hydroxy acid transport diffusion C101   periplasm | 3 Hydroxy 4Z decenic acid [periplasm] <=> 3 Hydroxy 4Z decenic acid [cytosol] | several | - | - | -
R 3 Hydroxy acid transport diffusion C160   periplasm | 3 Hydroxyhexadecanoic acid [periplasm] <=> 3 Hydroxyhexadecanoic acid [cytosol] | several | - | - | -
R 3 Hydroxy acid transport diffusion C50   periplasm | 3 Hydroxypentanoic acid [periplasm] <=> 3 Hydroxypentanoic acid [cytosol] | several | - | - | -
R 3 Hydroxyacetylthio acid transport diffusion C40   periplasm | 3 Hydroxy 4 acetylthiobutanoic acid [periplasm] <=> 3 Hydroxy 4 acetylthiobutanoic acid [cytosol] | several | - | - | -
D-ribose transport via ABC system (periplasm) | ATP [cytosol] + H2O [cytosol] + D-Ribose [periplasm] => ADP [cytosol] + H+ [cytosol] + Phosphate [cytosol] + D-Ribose [cytosol] | several | 3.6.3.17 | Psyr_0775 or Psyr_1002 or (Psyr_0672 and Psyr_2569) or (Psyr_1164 and Psyr_2569) or (Psyr_0672 and Psyr_0673 and Psyr_2463) or (Psyr_0672 and Psyr_0673 and Psyr_2569) or (Psyr_0673 and Psyr_1003 and Psyr_2569) or (Psyr_0820 and Psyr_2570 and Psyr_2876) or (Psyr_2570 and Psyr_2877 and Psyr_3264) or (Psyr_2570 and Psyr_3264 and Psyr_3265) or (Psyr_2151 and Psyr_2152 and Psyr_2153 and Psyr_2156) | -
Salmochelin S4 transport via ABC system periplasm | ATP [cytosol] + H2O [cytosol] + Salmochelin-S4 [cytosol] => ADP [cytosol] + H+ [cytosol] + Phosphate [cytosol] + Salmochelin-S4 [periplasm] | several | - | Psyr_0933 | -
Salmochelin SX facilitated transport periplasm | Salmochelin-SX [periplasm] <=> Salmochelin-SX [cytosol] | several | - | - | -
D-sorbitol transport via PEP:Pyr PTS (periplasm) | Phosphoenolpyruvate [cytosol] + D-Sorbitol [periplasm] => Pyruvate [cytosol] + D-Sorbitol 6-phosphate [cytosol] | several | - | Psyr_4151 and Psyr_4842 | -
Shikimate transport in via proton symport (periplasm) | H+ [periplasm] + Shikimate [periplasm] => H+ [cytosol] + Shikimate [cytosol] | several | - | Psyr_1278 | -
Sulfite transport via ABC system (periplasm) | ATP [cytosol] + H2O [cytosol] + Sulfite [periplasm] => ADP [cytosol] + H+ [cytosol] + Phosphate [cytosol] + Sulfite [cytosol] | several | - | Psyr_4692 or (Psyr_0081 and Psyr_0082 and Psyr_0083 and Psyr_0084) or (Psyr_0081 and Psyr_0082 and Psyr_0083 and Psyr_3383) | -
Spermidine transport via ABC system (periplasm) | ATP [cytosol] + H2O [cytosol] + Spermidine [periplasm] => ADP [cytosol] + H+ [cytosol] + Phosphate [cytosol] + Spermidine [cytosol] | several | 3.6.3.31 | Psyr_2335 or (Psyr_2334 and Psyr_2335) or (Psyr_4612 and Psyr_4613 and Psyr_4614 and Psyr_4615) | -
Sucrose transport via PEP:Pyr  (periplasm) | Phosphoenolpyruvate [cytosol] + Sucrose [periplasm] => Pyruvate [cytosol] + Sucrose 6-phosphate [cytosol] | several | - | Psyr_4151 and Psyr_4842 | -
Sulfoacetate transport via ABC system (periplasm) | ATP [cytosol] + H2O [cytosol] + Sulfoacetate [periplasm] => ADP [cytosol] + H+ [cytosol] + Phosphate [cytosol] + Sulfoacetate [cytosol] | several | - | Psyr_4824 or (Psyr_0338 and Psyr_0339) or (Psyr_3598 and Psyr_4824) or (Psyr_3973 and Psyr_5090) or (Psyr_3597 and Psyr_3598 and Psyr_4824) or (Psyr_4874 and Psyr_4875 and Psyr_4876) | -
T4HCINNM transport via diffusion  periplasm | Trans 4 Hydroxycinnamate [periplasm] <=> Trans 4 Hydroxycinnamate [cytosol] | several | - | - | -
Taurine transport via ABC system (periplasm) | ATP [cytosol] + H2O [cytosol] + Taurine [periplasm] => ADP [cytosol] + H+ [cytosol] + Phosphate [cytosol] + Taurine [cytosol] | several | 3.6.3.36 | Psyr_3973 or (Psyr_0338 and Psyr_0339) or (Psyr_3973 and Psyr_3974) or (Psyr_3973 and Psyr_5090) or (Psyr_4874 and Psyr_4875 and Psyr_4876) | -
Thiocyanate transport via diffusion  periplasm to periplasm | Thiocyanate [periplasm] <=> Thiocyanate [cytosol] | several | - | none (spontaneous) | -
Trinitrotoluene transport via diffusion  periplasm to cytosol  irreversible | 2 4 6 Trinitrotoluene [periplasm] => 2 4 6 Trinitrotoluene [cytosol] | several | - | - | -
Trehalose transport via PEP:Pyr PTS (periplasm) | Phosphoenolpyruvate [cytosol] + Trehalose [periplasm] => Pyruvate [cytosol] + Alpha,alpha'-Trehalose 6-phosphate [cytosol] | several | 2.7.1.69 | Psyr_4151 and Psyr_4842 | -
L-tryptophan reversible transport via proton symport (periplasm) | H+ [periplasm] + L-Tryptophan [periplasm] => H+ [cytosol] + L-Tryptophan [cytosol] | several | - | Psyr_3578 | -
Tetracycline transport | H+ [periplasm] + Tetracycline [periplasm] => H+ [cytosol] + Tetracycline [cytosol] | several | - | - | -
Uracil transport in via proton symport (periplasm) | H+ [periplasm] + Uracil [periplasm] => H+ [cytosol] + Uracil [cytosol] | several | - | Psyr_0968 | -
Urea transport via facilitate diffusion (periplasm) | Urea [periplasm] <=> Urea [cytosol] | several | - | Psyr_3904 | -
Vanillateproton symport transport | H+ [periplasm] + Vanillate [periplasm] => H+ [cytosol] + Vanillate [cytosol] | several | - | Psyr_2306 | -
Vanillinproton symport transport | H+ [periplasm] + Vanillin [periplasm] => H+ [cytosol] + Vanillin [cytosol] | several | - | Psyr_2306 | -
Xanthine transport in via proton symport (periplasm) | H+ [periplasm] + Xanthine [periplasm] => H+ [cytosol] + Xanthine [cytosol] | several | - | Psyr_0968 | -
Xanthine reversible transport (periplasm) | Xanthine [periplasm] <=> Xanthine [cytosol] | several | - | - | -
D-xylose transport via ABC system (periplasm) | ATP [cytosol] + H2O [cytosol] + D-Xylose [periplasm] => ADP [cytosol] + H+ [cytosol] + Phosphate [cytosol] + D-Xylose [cytosol] | several | - | Psyr_2884 and Psyr_2885 and Psyr_2886 | -
Zinc transport out via antiport (periplasm) | H+ [periplasm] + Potassium [periplasm] + Zinc [cytosol] => H+ [cytosol] + Potassium [cytosol] + Zinc [periplasm] | several | - | Psyr_1506 or Psyr_2621 or (Psyr_2622 and Psyr_3131) | -
4-hydroxybenzoate transport out via antiporter | 4-Hydroxybenzoate [cytosol] + H+ [periplasm] => 4-Hydroxybenzoate [periplasm] + H+ [cytosol] | several | - | Psyr_1048 and Psyr_3378 | -
UHBZ1t LPAREN pp RPAREN | 4-Hydroxybenzoate [periplasm] + H+ [periplasm] => 4-Hydroxybenzoate [cytosol] + H+ [cytosol] | several | - | Psyr_2124 | -
L-arabinose transport via ABC system (periplasm) | L-Arabinose [periplasm] + ATP [cytosol] + H2O [cytosol] => ADP [cytosol] + L-Arabinose [cytosol] + H+ [cytosol] + Phosphate [cytosol] | several | 3.6.3.17 | Psyr_2371 and Psyr_2372 and Psyr_2373 | -
L-arabinose transport via proton antiport (periplasm) | L-Arabinose [cytosol] + H+ [periplasm] => L-Arabinose [periplasm] + H+ [cytosol] | several | - | Psyr_0865 or Psyr_4052 | -
Choline transport via ABC system (periplasm) | ATP [cytosol] + Choline [periplasm] + H2O [cytosol] => ADP [cytosol] + Choline [cytosol] + H+ [cytosol] + Phosphate [cytosol] | several | - | (Psyr_4249 and Psyr_4250 and Psyr_4251) or (Psyr_4249 and Psyr_4251 and Psyr_4252) or (Psyr_4709 and Psyr_4710 and Psyr_4711) | -
Choline transport via proton antiport (periplasm) | Choline [cytosol] + H+ [periplasm] => Choline [periplasm] + H+ [cytosol] | several | - | Psyr_0541 | -
Choline  sodium cotransport | Choline [periplasm] + Sodium [periplasm] => Choline [cytosol] + Sodium [cytosol] | several | - | Psyr_4827 | -
Citrate transport out via proton antiport (periplasm) | Citrate [cytosol] + H+ [periplasm] => Citrate [periplasm] + H+ [cytosol] | several | - | - | -
Citrate transport via sodium symport  periplasm | Citrate [periplasm] + Sodium [periplasm] => Citrate [cytosol] + Sodium [cytosol] | several | - | Psyr_3966 and Psyr_3967 and Psyr_3968 | -
Citrate proton symport periplasm | Citrate [periplasm] + H+ [periplasm] => Citrate [cytosol] + H+ [cytosol] | several | - | Psyr_0198 or Psyr_2530 or Psyr_2672 or Psyr_3167 | -
D-carnitine transport via ABC system (periplasm) | ATP [cytosol] + D-Carnitine [periplasm] + H2O [cytosol] => ADP [cytosol] + D-Carnitine [cytosol] + H+ [cytosol] + Phosphate [cytosol] | several | - | (Psyr_4830 and Psyr_4831) or (Psyr_3778 and Psyr_4830 and Psyr_4831) | -
L-carnitine/D-carnitine antiporter (periplasm) | D-Carnitine [cytosol] + L-Carnitine [periplasm] => D-Carnitine [periplasm] + L-Carnitine [cytosol] | several | - | - | -
D-carnitine outward transport (H+ antiport) | D-Carnitine [periplasm] + H+ [periplasm] => D-Carnitine [cytosol] + H+ [cytosol] | several | - | Psyr_5042 | -
L-cysteine uptake via ABC system (periplasm) | ATP [cytosol] + L-Cysteine [periplasm] + H2O [cytosol] => ADP [cytosol] + L-Cysteine [cytosol] + H+ [cytosol] + Phosphate [cytosol] | several | 3.6.3.21 | Psyr_0356 and Psyr_0357 and Psyr_0358 | -
L-cysteine export via facilitated transport | L-Cysteine [cytosol] => L-Cysteine [periplasm] | several | - | Psyr_1042 or Psyr_1799 or Psyr_3234 or Psyr_4298 | -
D-arabinose transport via ABC system (periplasm) | D Arabinose [periplasm] + ATP [cytosol] + H2O [cytosol] => ADP [cytosol] + D Arabinose [cytosol] + H+ [cytosol] + Phosphate [cytosol] | several | - | Psyr_2371 and Psyr_2372 and Psyr_2373 | -
D-arabinose transport via proton antiport (periplasm) | D Arabinose [cytosol] + H+ [periplasm] => D Arabinose [periplasm] + H+ [cytosol] | several | - | Psyr_4052 | -
Iron (II) transport via ABC system (GTP) (periplasm) | Fe2+ [periplasm] + GTP [cytosol] + H2O [cytosol] => Fe2+ [cytosol] + GDP [cytosol] + H+ [cytosol] + Phosphate [cytosol] | several | - | Psyr_0941 or Psyr_4735 | -
Iron(II) transport out via antiport (periplasm) | Fe2+ [cytosol] + H+ [periplasm] + Potassium [periplasm] => Fe2+ [periplasm] + H+ [cytosol] + Potassium [cytosol] | several | - | Psyr_2621 or (Psyr_2622 and Psyr_3131) | -
Formate transport via proton symport (uptake only, periplasm) | Formate [periplasm] + H+ [periplasm] => Formate [cytosol] + H+ [cytosol] | several | - | Psyr_3126 | -
Formate transport via diffusion (cytoplasm to periplasm) | Formate [cytosol] => Formate [periplasm] | several | - | - | -
Oxalate:Formate antiporter (periplasm) | Formate [cytosol] + Oxalate [periplasm] <=> Formate [periplasm] + Oxalate [cytosol] | several | - | Psyr_4899 | -
Glycine betaine transport via ABC system (periplasm) | ATP [cytosol] + Glycine betaine [periplasm] + H2O [cytosol] => ADP [cytosol] + Glycine betaine [cytosol] + H+ [cytosol] + Phosphate [cytosol] | several | - | (Psyr_3758 and Psyr_4710 and Psyr_4711) or (Psyr_3778 and Psyr_4830 and Psyr_4831) or (Psyr_4249 and Psyr_4250 and Psyr_4251) or (Psyr_4249 and Psyr_4251 and Psyr_4252) or (Psyr_4709 and Psyr_4710 and Psyr_4711) | -
Glycine betaine transport via proton antiport (periplasm) | Glycine betaine [cytosol] + H+ [periplasm] => Glycine betaine [periplasm] + H+ [cytosol] | several | - | Psyr_0541 | -
Betaine transport  sodium symport | Glycine betaine [periplasm] + Sodium [periplasm] => Glycine betaine [cytosol] + Sodium [cytosol] | several | - | Psyr_4827 | -
Glycine transport in via sodium symport (periplasm) | Glycine [periplasm] + Sodium [periplasm] => Glycine [cytosol] + Sodium [cytosol] | several | - | Psyr_5052 | -
Glycine transport via facillitated diffusion | Glycine [cytosol] <=> Glycine [periplasm] | several | - | - | -
Glutathione export via ABC system (cytoplasm to periplasm) | ATP [cytosol] + Reduced glutathione [cytosol] + H2O [cytosol] => ADP [cytosol] + Reduced glutathione [periplasm] + H+ [cytosol] + Phosphate [cytosol] | several | - | - | -
Reduced glutathione via ABC system (periplasm) | ATP [cytosol] + Reduced glutathione [periplasm] + H2O [cytosol] => ADP [cytosol] + Reduced glutathione [cytosol] + H+ [cytosol] + Phosphate [cytosol] | several | - | (Psyr_2679 and Psyr_2961 and Psyr_4211) or (Psyr_2679 and Psyr_2680 and Psyr_2961 and Psyr_4211) | -
L-homoserineserine efflux via proton symport | H+ [periplasm] + L-Homoserine [cytosol] => H+ [cytosol] + L-Homoserine [periplasm] | several | - | Psyr_0050 or Psyr_3217 | -
L homoserine via proton symport | H+ [periplasm] + L-Homoserine [periplasm] => H+ [cytosol] + L-Homoserine [cytosol] | several | - | - | -
L-isoleucine transport via ABC system (periplasm) | ATP [cytosol] + H2O [cytosol] + L-Isoleucine [periplasm] => ADP [cytosol] + H+ [cytosol] + L-Isoleucine [cytosol] + Phosphate [cytosol] | several | - | Psyr_2747 or (Psyr_1072 and Psyr_1073 and Psyr_1074 and Psyr_1075) or (Psyr_0597 and Psyr_0598 and Psyr_0599 and Psyr_0600 and Psyr_0601) or (Psyr_3845 and Psyr_3846 and Psyr_3847 and Psyr_3848 and Psyr_3849) | -
L-isoleucine transport out via proton antiport (periplasm) | H+ [periplasm] + L-Isoleucine [cytosol] => H+ [cytosol] + L-Isoleucine [periplasm] | several | - | - | -
L-isoleucine reversible transport via proton symport (periplasm) | H+ [periplasm] + L-Isoleucine [periplasm] => H+ [cytosol] + L-Isoleucine [cytosol] | several | - | Psyr_2015 | -
L-lysine transport via ABC system (periplasm) | ATP [cytosol] + H2O [cytosol] + L-Lysine [periplasm] => ADP [cytosol] + H+ [cytosol] + L-Lysine [cytosol] + Phosphate [cytosol] | several | 3.6.3.21 | Psyr_2506 or Psyr_3876 or (Psyr_0296 and Psyr_2506) or (Psyr_3876 and Psyr_3878) or (Psyr_3874 and Psyr_3876 and Psyr_3878) or (Psyr_3567 and Psyr_3569 and Psyr_3570 and Psyr_3571) or (Psyr_4911 and Psyr_4912 and Psyr_4913 and Psyr_4914) | -
L-lysine transport out via proton antiport (cytoplasm to periplasm) | H+ [periplasm] + L-Lysine [cytosol] => H+ [cytosol] + L-Lysine [periplasm] | several | - | Psyr_4058 or Psyr_4795 | -
L-methionine transport via ABC system (periplasm) | ATP [cytosol] + H2O [cytosol] + L-Methionine [periplasm] => ADP [cytosol] + H+ [cytosol] + L-Methionine [cytosol] + Phosphate [cytosol] | several | - | Psyr_4750 or (Psyr_0281 and Psyr_0282 and Psyr_0283) or (Psyr_0349 and Psyr_0350 and Psyr_0351) or (Psyr_1072 and Psyr_1073 and Psyr_1074 and Psyr_1075) | -
L-methionine tranport out via proton antiport (periplasm) | H+ [periplasm] + L-Methionine [cytosol] => H+ [cytosol] + L-Methionine [periplasm] | several | - | - | -
Manganese transport in via permease (no H+) | Manganese [cytosol] => Manganese [periplasm] | several | - | Psyr_1725 | -
Manganese (Mn+2) transport in via proton symport (periplasm) | H+ [periplasm] + Manganese [periplasm] => H+ [cytosol] + Manganese [cytosol] | several | - | Psyr_2366 and Psyr_2368 | -
Protoheme transport via ABC system  periplasm to cytosol | ATP [cytosol] + H2O [cytosol] + Protoheme [periplasm] => ADP [cytosol] + H+ [cytosol] + Protoheme [cytosol] + Phosphate [cytosol] | several | - | Psyr_5104 | -
Protoheme transport via ABC system (periplasm) | ATP [cytosol] + H2O [cytosol] + Protoheme [cytosol] => ADP [cytosol] + H+ [cytosol] + Protoheme [periplasm] + Phosphate [cytosol] | several | 3.6.3.41 | Psyr_3389 or (Psyr_3391 and Psyr_3392 and Psyr_3393) | -
L-serine reversible transport via proton symport (periplasm) | H+ [periplasm] + L-Serine [periplasm] => H+ [cytosol] + L-Serine [cytosol] | several | - | Psyr_3633 | -
L-serine export via facilitated transport | L-Serine [cytosol] => L-Serine [periplasm] | several | - | Psyr_1042 | -
L-threonine transport via ABC system (periplasm) | ATP [cytosol] + H2O [cytosol] + L-Threonine [periplasm] => ADP [cytosol] + H+ [cytosol] + Phosphate [cytosol] + L-Threonine [cytosol] | several | - | Psyr_2747 or (Psyr_3845 and Psyr_3846 and Psyr_3847 and Psyr_3848 and Psyr_3849) | -
L-threonine efflux transport via proton antiport (periplasm) | H+ [periplasm] + L-Threonine [cytosol] => H+ [cytosol] + L-Threonine [periplasm] | several | - | Psyr_2743 or Psyr_3217 | -
L-tyrosine reversible transport via proton symport (periplasm) | H+ [periplasm] + L-Tyrosine [periplasm] => H+ [cytosol] + L-Tyrosine [cytosol] | several | - | Psyr_3578 or Psyr_3580 | -
L-tyrosine transport out (periplasm) | L-Tyrosine [cytosol] => L-Tyrosine [periplasm] | several | - | - | -
L-valine transport via ABC system (periplasm) | ATP [cytosol] + H2O [cytosol] + L-Valine [periplasm] => ADP [cytosol] + H+ [cytosol] + Phosphate [cytosol] + L-Valine [cytosol] | several | - | Psyr_2747 or (Psyr_1072 and Psyr_1073 and Psyr_1074 and Psyr_1075) or (Psyr_0597 and Psyr_0598 and Psyr_0599 and Psyr_0600 and Psyr_0601) or (Psyr_3845 and Psyr_3846 and Psyr_3847 and Psyr_3848 and Psyr_3849) | -
L-valine transport out via proton antiport (periplasm) | H+ [periplasm] + L-Valine [cytosol] => H+ [cytosol] + L-Valine [periplasm] | several | - | - | -
L-valine reversible transport via proton symport (periplasm) | H+ [periplasm] + L-Valine [periplasm] => H+ [cytosol] + L-Valine [cytosol] | several | - | Psyr_2015 | -

Subsystem: Transport, Inner Membrane